Valine, leucine and isoleucine biosynthesis - Bradyrhizobium japonicum USDA 6
KEGG pathway bju00290
Organism: Bradyrhizobium japonicum USDA 6 (Prokaryotes > Bacteria > Alphaproteobacteria > Bradyrhizobium)
Derived from the reference map by orthology, which does not show that the pathway is active here.
Only part of this genome's gene assignments is listed here.
Class: Metabolism > Amino acid metabolism

Valine/isoleucine biosynthesis, pyruvate => valine / 2-oxobutanoate => isoleucine (module M00019, complete in this genome):
1. Pyruvate => (S)-2-Acetolactate. (S)-2-Acetolactate + CO2 <=> 2 Pyruvate (R00226, EC 2.2.1.6). Catalysed by acetolactate synthase I/III small subunit: BJ6T_29330.
2. (S)-2-Acetolactate <=> 3-Hydroxy-3-methyl-2-oxobutanoic acid. Reaction R05071.
3. 3-Hydroxy-3-methyl-2-oxobutanoic acid <=> (R)-2,3-Dihydroxy-3-methylbutanoate. Reaction R04440.
4. (R)-2,3-Dihydroxy-3-methylbutanoate => 3-Methyl-2-oxobutanoic acid. (R)-2,3-Dihydroxy-3-methylbutanoate <=> 3-Methyl-2-oxobutanoic acid + H2O (R04441, EC 4.2.1.9). Catalysed by dihydroxy-acid dehydratase: BJ6T_49540.
5. 3-Methyl-2-oxobutanoic acid => L-Valine. L-Valine + 2-Oxoglutarate <=> 3-Methyl-2-oxobutanoic acid + L-Glutamate (R01214, EC 2.6.1.42). Catalysed by branched-chain amino acid aminotransferase: BJ6T_02480, BJ6T_18310.
6. New starting compound: 2-Oxobutanoate => (S)-2-Aceto-2-hydroxybutanoate. Pyruvate + 2-Oxobutanoate <=> (S)-2-Aceto-2-hydroxybutanoate + CO2 (R08648, EC 2.2.1.6). Catalysed by acetolactate synthase I/III small subunit: BJ6T_29330.
7. (S)-2-Aceto-2-hydroxybutanoate <=> (R)-3-Hydroxy-3-methyl-2-oxopentanoate. Reaction R05069.
8. (R)-3-Hydroxy-3-methyl-2-oxopentanoate <=> (R)-2,3-Dihydroxy-3-methylpentanoate. Reaction R05068.
9. (R)-2,3-Dihydroxy-3-methylpentanoate => (S)-3-Methyl-2-oxopentanoic acid. (R)-2,3-Dihydroxy-3-methylpentanoate <=> (S)-3-Methyl-2-oxopentanoic acid + H2O (R05070, EC 4.2.1.9). Catalysed by dihydroxy-acid dehydratase: BJ6T_49540.
10. (S)-3-Methyl-2-oxopentanoic acid => L-Isoleucine. L-Isoleucine + 2-Oxoglutarate <=> (S)-3-Methyl-2-oxopentanoic acid + L-Glutamate (R02199, EC 2.6.1.42). Catalysed by branched-chain amino acid aminotransferase: BJ6T_02480, BJ6T_18310.

Leucine biosynthesis, 2-oxoisovalerate => 2-oxoisocaproate (module M00432, complete in this genome):
1. 3-Methyl-2-oxobutanoic acid + Acetyl-CoA => alpha-Isopropylmalate. alpha-Isopropylmalate + CoA <=> Acetyl-CoA + 3-Methyl-2-oxobutanoic acid + H2O (R01213, EC 2.3.3.13). Catalysed by 2-isopropylmalate synthase: BJ6T_30160, BJ6T_60720.
2. alpha-Isopropylmalate <=> (2R,3S)-3-Isopropylmalate. alpha-Isopropylmalate <=> 2-Isopropylmaleate + H2O (R03968, EC 4.2.1.33). Catalysed by 3-isopropylmalate/(R)-2-methylmalate dehydratase large subunit: BJ6T_03740. Then: (2R,3S)-3-Isopropylmalate <=> 2-Isopropylmaleate + H2O (R04001, EC 4.2.1.33). Catalysed by 3-isopropylmalate/(R)-2-methylmalate dehydratase large subunit: BJ6T_03740.
3. (2R,3S)-3-Isopropylmalate => 4-Methyl-2-oxopentanoate. (2R,3S)-3-Isopropylmalate + NAD+ <=> (2S)-2-Isopropyl-3-oxosuccinate + NADH + H+ (R04426, EC 1.1.1.85). Catalysed by 3-isopropylmalate dehydrogenase: BJ6T_03720, BJ6T_70370. Then: 4-Methyl-2-oxopentanoate + CO2 <=> (2S)-2-Isopropyl-3-oxosuccinate (R01652). Non-enzymatic.

Further reactions:
L-Threonine => 2-Oxobutanoate. L-Threonine <=> 2-Oxobutanoate + Ammonia (R00996, EC 4.3.1.19). Catalysed by threonine dehydratase: BJ6T_29320, BJ6T_49890.
(R)-2-Methylmalate => 2-Methylmaleate. (R)-2-Methylmalate <=> 2-Methylmaleate + H2O (R03896, EC 4.2.1.35). Catalysed by 3-isopropylmalate/(R)-2-methylmalate dehydratase large subunit: BJ6T_03740.
2-Methylmaleate => D-erythro-3-Methylmalate. 2-Methylmaleate + H2O <=> D-erythro-3-Methylmalate (R03898, EC 4.2.1.35). Catalysed by 3-isopropylmalate/(R)-2-methylmalate dehydratase large subunit: BJ6T_03740.
D-erythro-3-Methylmalate => 2-Oxobutanoate. 2-Oxobutanoate + CO2 + NADH + H+ <=> D-erythro-3-Methylmalate + NAD+ (R00994, EC 1.1.1.85). Catalysed by 3-isopropylmalate dehydrogenase: BJ6T_03720, BJ6T_70370.
L-Leucine <=> 4-Methyl-2-oxopentanoate. L-Leucine + 2-Oxoglutarate <=> 4-Methyl-2-oxopentanoate + L-Glutamate (R01090, EC 2.6.1.42). Catalysed by branched-chain amino acid aminotransferase: BJ6T_02480, BJ6T_18310.

Modules complete in this genome:
Valine/isoleucine biosynthesis, pyruvate => valine / 2-oxobutanoate => isoleucine (M00019)
Isoleucine biosynthesis, threonine => 2-oxobutanoate => isoleucine (M00570)
Leucine biosynthesis, 2-oxoisovalerate => 2-oxoisocaproate (M00432)
